Glycine, serine and threonine metabolism in Mycoplasma genitalium M2321
Subsystem of Path2Models BMID000000142313, a genome-scale metabolic model of Mycoplasma genitalium M2321. It holds 5 reactions and 3 genes.
The model assigns no subsystems; reactions are grouped by the KEGG pathway of their KEGG reaction, so a group may be only a fragment of its pathway. Arrows are two-way because the pipeline did not curate directions.

- 3-phospho-D-glycerate <-> 2-phospho-D-glycerate in the intracellular. 2-Phospho-D-glycerate 2,3-phosphomutase (EC 5.4.2.1, 5.4.2.4), encoded by CM9_02545.
- H(+) + NADH(2-) + lipoylprotein <-> dihydrolipoylprotein + NAD(+) in the intracellular. dihydrolipoylprotein:NAD+ oxidoreductase (EC 1.8.1.4), encoded by CM9_01615.
- NH4(+) + dihydrolipoylprotein + (6R)-5,10-methylenetetrahydrofolate <-> (6S)-5,6,7,8-tetrahydrofolate + S(8)-aminomethyldihydrolipoylprotein in the intracellular. S-aminomethyldihydrolipoylprotein:(6S)-tetrahydrofolate aminomethyltransferase (ammonia-forming) (EC 2.1.2.10), encoded by CM9_02365.
- (6R)-5,10-methylenetetrahydrofolate + H2O + glycine <-> L-serine + (6S)-5,6,7,8-tetrahydrofolate in the intracellular. 5,10-Methylenetetrahydrofolate:glycine hydroxymethyltransferase (EC 2.1.2.1), encoded by CM9_02365.
- L-serine + glyoxylate <-> glycine + 3-hydroxypyruvate in the intracellular. L-Serine:glyoxylate aminotransferase (EC 2.6.1.45), encoded by CM9_02365.